A KEGG organism pathway
Organism: Haemophilus influenzae F3047 (nontypeable) (Prokaryotes > Bacteria > other Gammaproteobacteria > Haemophilus)
The steps and any description are KEGG's general ones. This genome's genes are matched to them by orthology.

Reaction sequence 1
1) Pyruvate + Thiamin diphosphate => 2-(alpha-Hydroxyethyl)thiamine diphosphate. Pyruvate + Thiamin diphosphate <=> 2-(alpha-Hydroxyethyl)thiamine diphosphate + CO2 (R00014, EC 1.2.4.1). Catalysed by pyruvate dehydrogenase E1 component: HICON_14680.
2) 2-(alpha-Hydroxyethyl)thiamine diphosphate + Enzyme N6-(lipoyl)lysine <=> [Dihydrolipoyllysine-residue acetyltransferase] S-acetyldihydrolipoyllysine + Thiamin diphosphate (R03270, EC 1.2.4.1). Catalysed by pyruvate dehydrogenase E1 component: HICON_14680.
3) [Dihydrolipoyllysine-residue acetyltransferase] S-acetyldihydrolipoyllysine <=> Acetyl-CoA + Enzyme N6-(dihydrolipoyl)lysine. Acetyl-CoA + Enzyme N6-(dihydrolipoyl)lysine <=> CoA + [Dihydrolipoyllysine-residue acetyltransferase] S-acetyldihydrolipoyllysine (R02569, EC 2.3.1.12). Catalysed by pyruvate dehydrogenase E2 component (dihydrolipoyllysine-residue acetyltransferase): HICON_14670.
  Alternative to steps 1-3: Pyruvate => Acetyl-CoA. Pyruvate + CoA + NAD+ <=> Acetyl-CoA + CO2 + NADH + H+ (R00209, EC 1.2.1.104). Catalysed by pyruvate dehydrogenase E1 component: HICON_14680; dihydrolipoyl dehydrogenase: HICON_14660; pyruvate dehydrogenase E2 component (dihydrolipoyllysine-residue acetyltransferase): HICON_14670.
4) Enzyme N6-(dihydrolipoyl)lysine <=> Enzyme N6-(lipoyl)lysine. Enzyme N6-(dihydrolipoyl)lysine + NAD+ <=> Enzyme N6-(lipoyl)lysine + NADH + H+ (R07618, EC 1.8.1.4). Catalysed by dihydrolipoyl dehydrogenase: HICON_14660.

Reaction sequence 2
1) Acetyl-CoA <=> Acetyl phosphate. Acetyl-CoA + Orthophosphate <=> CoA + Acetyl phosphate (R00230, EC 2.3.1.8). Catalysed by phosphate acetyltransferase: HICON_00940.
2) Acetyl phosphate <=> Acetate. ATP + Acetate <=> ADP + Acetyl phosphate (R00315, EC 2.7.2.1). Catalysed by acetate kinase: HICON_00930.

Reaction sequence 3
1) Phosphoenolpyruvate + CO2 => Oxaloacetate. Orthophosphate + Oxaloacetate <=> H2O + Phosphoenolpyruvate + CO2 (R00345, EC 4.1.1.31). Catalysed by phosphoenolpyruvate carboxylase: HICON_00690.
2) Oxaloacetate <=> (S)-Malate. (S)-Malate + NAD+ <=> Oxaloacetate + NADH + H+ (R00342, EC 1.1.1.37). Catalysed by malate dehydrogenase: HICON_00870.

Further reactions
  (S)-Malate <=> Pyruvate + CO2. (S)-Malate + NADP+ <=> Pyruvate + CO2 + NADPH + H+ (R00216, EC 1.1.1.40). Catalysed by malate dehydrogenase (oxaloacetate-decarboxylating)(NADP+): HICON_14810.
  Phosphoenolpyruvate => Pyruvate. ATP + Pyruvate <=> ADP + Phosphoenolpyruvate (R00200, EC 2.7.1.40). Catalysed by pyruvate kinase: HICON_00080.
  Acetyl-CoA + Formate <=> Pyruvate. Acetyl-CoA + Formate <=> CoA + Pyruvate (R00212, EC 2.3.1.54). Catalysed by formate C-acetyltransferase: HICON_12950.
  Acetyl-CoA => Malonyl-CoA. ATP + Acetyl-CoA + HCO3- <=> ADP + Orthophosphate + Malonyl-CoA (R00742, EC 6.4.1.2). Catalysed by acetyl-CoA carboxylase, biotin carboxylase subunit: HICON_04280; acetyl-CoA carboxylase carboxyl transferase subunit alpha: HICON_10080; acetyl-CoA carboxylase carboxyl transferase subunit beta: HICON_14950; acetyl-CoA carboxylase biotin carboxyl carrier protein: HICON_04290.
  Acetyl-CoA => alpha-Isopropylmalate. alpha-Isopropylmalate + CoA <=> Acetyl-CoA + 3-Methyl-2-oxobutanoic acid + H2O (R01213, EC 2.3.3.13). Catalysed by 2-isopropylmalate synthase: HICON_04140.
  Pyruvate <=> (R)-Lactate. (R)-Lactate + Quinone <=> Pyruvate + Hydroquinone (R11591, EC 1.1.5.12). Catalysed by D-lactate dehydrogenase (quinone): HICON_14500.
  (R)-Lactate <=> Pyruvate. (R)-Lactate + NAD+ <=> Pyruvate + NADH + H+ (R00704, EC 1.1.1.28). Catalysed by D-lactate dehydrogenase (quinone): HICON_14500; D-lactate dehydrogenase: HICON_03580.
  Oxaloacetate <=> Phosphoenolpyruvate. ATP + Oxaloacetate <=> ADP + Phosphoenolpyruvate + CO2 (R00341, EC 4.1.1.49). Catalysed by phosphoenolpyruvate carboxykinase (ATP): HICON_05950.
  Phosphoenolpyruvate => Pyruvate. Nucleoside triphosphate + Pyruvate <=> NDP + Phosphoenolpyruvate (R02320, EC 2.7.1.40). Catalysed by pyruvate kinase: HICON_00080.
  (S)-Malate <=> Fumarate. (S)-Malate <=> Fumarate + H2O (R01082, EC 4.2.1.2). Catalysed by fumarate hydratase, class II: HICON_17150.
  Fumarate => Succinate. Quinone + Succinate <=> Hydroquinone + Fumarate (R02164, EC 1.3.5.1). Catalysed by succinate dehydrogenase flavoprotein subunit: HICON_05690; succinate dehydrogenase iron-sulfur subunit: HICON_05700; succinate dehydrogenase subunit C: HICON_05710; succinate dehydrogenase subunit D: HICON_05720.
  (S)-Lactate => Pyruvate. (S)-Lactate + 2 Ferricytochrome c <=> Pyruvate + 2 Ferrocytochrome c + 2 H+ (R00196, EC 1.1.2.3). Catalysed by L-lactate dehydrogenase (cytochrome): HICON_02780.
  (R)-S-Lactoylglutathione => (R)-Lactate. (R)-S-Lactoylglutathione + H2O <=> Glutathione + (R)-Lactate (R01736, EC 3.1.2.6). Catalysed by hydroxyacylglutathione hydrolase: HICON_15080, HICON_14380.
  (R)-S-Lactoylglutathione <=> Methylglyoxal. (R)-S-Lactoylglutathione <=> Glutathione + Methylglyoxal (R02530, EC 4.4.1.5). Catalysed by lactoylglutathione lyase: HICON_11560.

Compounds on the reference map, across all species
Pyruvate; Acetyl-CoA; Acetate; Oxaloacetate; Succinate; Formate; Thiamin diphosphate; Phosphoenolpyruvate; Malonyl-CoA; Acetaldehyde; Fumarate; (S)-Malate; (S)-Lactate; Acetyl phosphate; (R)-Lactate; Acetoacetyl-CoA; (S)-Lactaldehyde; Ethanol; Methylglyoxal; (R)-Lactaldehyde; (R)-2-Hydroxybutane-1,2,4-tricarboxylate; (R)-2-Ethylmalate; alpha-Isopropylmalate; Acetylenedicarboxylate; (R)-S-Lactoylglutathione; 2-Hydroxyethylenedicarboxylate; 2-(alpha-Hydroxyethyl)thiamine diphosphate; Acetyl adenylate; 2-Propylmalate; Enzyme N6-(lipoyl)lysine; Enzyme N6-(dihydrolipoyl)lysine; [Dihydrolipoyllysine-residue acetyltransferase] S-acetyldihydrolipoyllysine

Name of this pathway: Pyruvate metabolism - Haemophilus influenzae F3047 (nontypeable)
KEGG pathway hil00620
Class: Metabolism > Carbohydrate metabolism

Modules complete in this genome
  Phosphate acetyltransferase-acetate kinase pathway, acetyl-CoA => acetate (M00579)
  CAM (Crassulacean acid metabolism), dark (M00168)
  Pyruvate oxidation, pyruvate => acetyl-CoA (M00307)

Related pathways
  Glycolysis / Gluconeogenesis; Citrate cycle (TCA cycle); Fatty acid biosynthesis; Alanine, aspartate and glutamate metabolism; Glycine, serine and threonine metabolism; Valine, leucine and isoleucine biosynthesis; Lysine biosynthesis; Glyoxylate and dicarboxylate metabolism; Propanoate metabolism; Butanoate metabolism; Nicotinate and nicotinamide metabolism
